Fructose and mannose metabolism in Lysinibacillus fusiformis ZB2
Subsystem of AGORA 1.03 Lysinibacillus fusiformis ZB2, a genome-scale metabolic model of Lysinibacillus fusiformis ZB2. It holds 5 reactions and 11 genes.

1. D-Fructose 1-Phosphate D-Glyceraldehyde-3-Phosphate-Lyase, EC 4.1.2.13
   D-Fructose 1-phosphate ⇌ Dihydroxyacetone phosphate + D-Glyceraldehyde  (cytosol)
   Genes: g.25748.CDS.2626 or g.25748.CDS.1589

2. Triokinase, EC 2.7.1.28
   ATP + D-Glyceraldehyde → ADP + Glyceraldehyde 3-phosphate + proton  (cytosol)
   Genes: g.25748.CDS.3501

3. Hexokinase (D-Fructose:ATP), EC 2.7.1.1, 2.7.1.4
   ATP + D-Fructose → ADP + D-Fructose 6-phosphate + proton  (cytosol)
   Genes: g.25748.CDS.4438 or g.25748.CDS.2265

4. Mannose-6-Phosphate Isomerase, EC 5.3.1.8
   D-Mannose 6-phosphate ⇌ D-Fructose 6-phosphate  (cytosol)
   Genes: g.25748.CDS.1718 or g.25748.CDS.875 or g.25748.CDS.2442 or g.25748.CDS.3053

5. UTP:D-Fructose-6-Phosphate 1-Phosphotransferase
   D-Fructose 6-phosphate + UTP → D-Fructose 1,6-bisphosphate + proton + UDP  (cytosol)
   Genes: g.25748.CDS.4206 or g.25748.CDS.4267